L-asparagine biosynthesis III (tRNA-dependent) in an organism or community that the file does not name
Subsystem of GCA_010669225.1 (dienerlab/2026_strain_course), a genome-scale metabolic model of an organism or community that the file does not name. It holds 7 reactions and 5 genes.

reaction | equation | compartment | EC | gene rule | PMID
L-Glutamine amidohydrolase | H2O + L-Glutamine → NH3 + L-Glutamate | cytosol | 3.5.1.38, 3.5.1.1 | CP048627_1_2291 | -
D-Glutamine amidohydrolase | H2O + D-Glutamine → NH3 + D-Glutamate | cytosol | 3.5.1.38, 3.5.1.1 | CP048627_1_2291 | -
L-Asparagine amidohydrolase | H2O + L-Asparagine → NH3 + L-Aspartate | cytosol | 3.5.1.38, 3.5.1.1 | CP048627_1_2291 | -
L-Aspartate ammonia-lyase | L-Aspartate → NH3 + Fumarate | cytosol | 4.3.1.1 | CP048627_1_2291 or CP048627_1_2128 | -
L-Aspartate:tRNAAsn ligase (AMP-forming) | ATP + L-Aspartate + tRNA(Asn) → PPi + H+ + AMP + Asp-tRNA(Asn) | cytosol | 6.1.1.23 | CP048627_1_605 | -
asparaginyl-tRNA synthase (glutamine-hydrolysing) | 2 H2O + ATP + L-Glutamine + Asp-tRNA(Asn) → Phosphate + 2 H+ + ADP + L-Glutamate + L-Asparagine + tRNA(Asn) | cytosol | 6.3.5.6 | CP048627_1_784 and CP048627_1_785 | -
L-Aspartate:tRNA(Asp) ligase (AMP-forming) | ATP + L-Aspartate + tRNA(Asp) ⇌ PPi + H+ + AMP + L-Aspartyl-tRNA(Asp) | cytosol | 6.1.1.23 | CP048627_1_605 | -

Genes: CP048627_1_2291, CP048627_1_2128, CP048627_1_605, CP048627_1_784, CP048627_1_785